AGORA2 Streptococcus mutans TCI 222: Ascorbate and aldarate metabolism
Organism: Streptococcus mutans TCI 222
3 reactions and 4 genes.

1. L-ascorbate 6-phosphate lactonase, EC 3.1.1.-
   L-ascorbate-6-phosphate + H2O => 3-keto-L-gulonate-6-phosphate + H+  (cytosol)
   Genes: KA9_RS0101220

2. galactarate dehydratase, EC 4.2.1.42
   D-Galactarate => 5-Dehydro-4-deoxy-D-glucarate + H2O  (cytosol)
   Genes: rfbB or KA9_RS0106390

3. L-Gulono-1,4-lactone lactonohydrolase
   L-gulono-1,4-lactone + H2O <=> L-gulonate + H+  (cytosol)
   Genes: WP_002267295.1